A KEGG organism pathway
Organism: Mycoplasmopsis synoviae ATCC 25204 (Prokaryotes > Bacteria > Mycoplasmatota > Mycoplasmopsis)
Genes are placed on KEGG's reference pathway by orthology. The organism may not use every step.
Only part of this genome's gene assignments is listed here.

## Genes
- VY93_03130: hypothetical protein [K01972; EC 6.5.1.2]
- VY93_02955: ATP-dependent DNA helicase PcrA [K03657; EC 5.6.2.4]
- VY93_00135: excinuclease ABC subunit A [K03701]
- VY93_00310: excinuclease ABC subunit B [K03702]
- VY93_01475: excinuclease ABC subunit C [K03703]

This pathway is Nucleotide excision repair - Mycoplasmopsis synoviae ATCC 25204.
KEGG pathway mso03420
Class: Genetic Information Processing > Replication and repair
